Biotin metabolism in Anaplasma marginale (strain St. Maries)
Subsystem of Path2Models BMID000000141665, a genome-scale metabolic model of Anaplasma marginale (strain St. Maries). It holds 16 reactions and 10 genes.
The model assigns no subsystems; reactions are grouped by the KEGG pathway of their KEGG reaction, so a group may be only a fragment of its pathway. Arrows are two-way because the pipeline did not curate directions.

- H(+) + AMP + Holo-[carboxylase] ⇌ biotinyl-5'-AMP + Apo-[carboxylase] in the intracellular. Biotinyl-5'-AMP:apo-[carboxylase] ligase (AMP-forming) (EC 6.3.4.10, 6.3.4.11, 6.3.4.15, 6.3.4.9), encoded by AM389. KEGG R05145.
- H(+) + ATP + biotin ⇌ diphosphate(3-) + biotinyl-5'-AMP in the intracellular. biotin:CoA ligase (AMP-forming) (EC 6.2.1.11, 6.3.4.10, 6.3.4.11, 6.3.4.15, 6.3.4.9), encoded by AM389. KEGG R01074.
- 3 H(+) + dethiobiotin(1-) + ADP + phosphate ⇌ 7,8-diaminononanoate cation + CO(2) + ATP in the intracellular. 7,8-Diaminononanoate:carbon-dioxide cyclo-ligase (EC 6.3.3.3), encoded by AM1128. KEGG R03182.
- H(+) + L-alanine zwitterion + pimeloyl-CoA(5-) ⇌ 8-amino-7-oxononanoic acid zwitterion + CoA + CO(2) in the intracellular. 6-Carboxyhexanoyl-CoA:L-alanine C-carboxyhexanoyltransferase (decarboxylating) (EC 2.3.1.47), encoded by AM268. KEGG R03210.
- 8-amino-7-oxononanoic acid zwitterion + S-adenosyl-L-methionine ⇌ 7,8-diaminononanoate cation + S-adenosyl-4-methylthio-2-oxobutanoate in the intracellular. S-Adenosyl-L-methionine:8-amino-7-oxononanoate aminotransferase (EC 2.6.1.62), encoded by AM556. KEGG R03231.
- 8-amino-7-oxononanoic acid zwitterion + CO(2) + holo-[acyl-carrier protein] ⇌ Pimelyl-[acyl-carrier protein] + L-alanine zwitterion in the intracellular. RXN-11484.c (EC 2.3.1.47), encoded by AM268. KEGG R10124.
- CO(2) + holo-[acyl-carrier protein] + 3-Ketopimeloyl-[acp] methyl ester ⇌ carboxyacetyl-[acyl-carrier protein] + Glutaryl-[acp] methyl ester in the intracellular. glutaryl-[acp]-methyl-ester:malonyl-[acyl-carrier protein] C-acyltransferase (decarboxylating) (EC 2.3.1.179, 2.3.1.41), encoded by AM338. KEGG R10119.
- H(+) + NADPH + Enoylglutaryl-[acp] methyl ester ⇌ NADP(+) + Glutaryl-[acp] methyl ester in the intracellular. glutaryl-[acp]-methyl-ester:NADP+ oxidoreductase (EC 1.3.1.10), encoded by AM428. KEGG R10118.
- H(+) + NADPH + 3-Ketoglutaryl-[acp] methyl ester ⇌ NADP(+) + 3-Hydroxyglutaryl-[acp] methyl ester in the intracellular. 3-hydroxyglutaryl-[acp]-methyl-ester:NADP+ oxidoreductase (EC 1.1.1.100), encoded by AM584. KEGG R10116.
- H2O + Enoylglutaryl-[acp] methyl ester ⇌ 3-Hydroxyglutaryl-[acp] methyl ester in the intracellular. 3-hydroxyglutaryl-[acp]-methyl-ester hydro-lyase (EC 4.2.1.59), encoded by AM1098. KEGG R10117.
- H(+) + NADPH + 3-Ketopimeloyl-[acp] methyl ester ⇌ NADP(+) + 3-Hydroxypimeloyl-[acp] methyl ester in the intracellular. 3-hydroxypimeloyl-[acp]-methyl-ester:NADP+ oxidoreductase (EC 1.1.1.100), encoded by AM584. KEGG R10120.
- H2O + Enoylpimeloyl-[acp] methyl ester ⇌ 3-Hydroxypimeloyl-[acp] methyl ester in the intracellular. 3-hydroxypimeloyl-[acp]-methyl-ester hydro-lyase (EC 4.2.1.59), encoded by AM1098. KEGG R10121.
- H(+) + NADPH + Enoylpimeloyl-[acp] methyl ester ⇌ Pimelyl-[acyl-carrier protein] methyl ester + NADP(+) in the intracellular. pimelyl-[acyl-carrier protein]-methyl-ester:NADP+ oxidoreductase (EC 1.3.1.10), encoded by AM428. KEGG R10122.
- H(+) + S-adenosyl-L-homocysteine + Malonyl-[acp] methyl ester ⇌ S-adenosyl-L-methionine + carboxyacetyl-[acyl-carrier protein] in the intracellular. S-adenosyl-L-methionine:malonyl-CoA O-methyltransferase (EC 2.1.1.197), encoded by AM1306. KEGG R09543.
- 2 H(+) + dethiobiotin(1-) + 2 S-adenosyl-L-methionine + 2 e(-) + a sulfur acceptor ⇌ biotin + 2 5'-deoxyadenosine + 2 L-methionine zwitterion in the intracellular. dethiobiotin:sulfur sulfurtransferase (EC 2.8.1.6), encoded by AM969. KEGG R01078.
- CO(2) + holo-[acyl-carrier protein] + 3-Ketoglutaryl-[acp] methyl ester ⇌ carboxyacetyl-[acyl-carrier protein] + Malonyl-[acp] methyl ester in the intracellular. malonyl-[acyl-carrier protein]-methyl-ester:malonyl-[acyl-carrier protein] C-acyltransferase (EC 2.3.1.179, 2.3.1.41), encoded by AM338. KEGG R10115.